Amino Acid Metabolism in an organism or community that the file does not name
Subsystem of 25571 (SBRG/Pseudomonas_putida_GEMs), a genome-scale metabolic model of an organism or community that the file does not name. It holds 10 reactions and 6 genes.
The model file names no subsystems; reactions are grouped by the subsystem or pathway that their identifiers have in BiGG, VMH, KEGG or MetaCyc, so a group may be only a fragment of its pathway.

- L-Aspartate 4-semialdehyde + H+ + NADPH + Putrescine → Carboxyspermidine + H2O + NADP+ in the cytosol. carboxyspermidine dehydrogenase (EC 1.5.1.43), encoded by PP_2928.
- Carboxyspermidine + H+ → CO2 + Spermidine in the cytosol. carboxynorspermidine decarboxylase (EC 4.1.1, 4.1.1.96), encoded by PP_2929.
- Citramalate ⇌ Citraconate + H2O in the cytosol. Citramalate dehydratase, encoded by leuC and leuD. MetaNetX MNXR96729.
- Citraconate + H2O ⇌ D-erythro-3-Methylmalate in the cytosol. 3-methylmalate hydratase (EC 4.2.1.35), encoded by leuC and leuD. Rhea 42424, 42425; KEGG R03898; MetaNetX MNXR96730.
- NAD+ + D-erythro-3-Methylmalate → 2-methyl-3-oxosuccinate + H+ + NADH in the cytosol. 3-methylmalate dehydrogenase (EC 1.1.1), encoded by leuB. Rhea 25765, 25764; MetaNetX MNXR94921.
- 2-methyl-3-oxosuccinate + H+ → 2-Oxobutanoate + CO2 in the cytosol. 2-methyl-3-oxosuccinate decarboxylation (EC 4.1.1.3), spontaneous (no gene). Rhea 25770, 25769; MetaNetX MNXR101704.
- L-alanylglycine + H2O ⇌ L-Alanine + Glycine in the cytosol. Aminopeptidase, encoded by USA300HOU_RS08170.
- Gly asp L + H2O ⇌ L-Aspartate + Glycine in the cytosol. Aminopeptidase, encoded by USA300HOU_RS08170.
- Gly glu L + H2O ⇌ L-Glutamate + Glycine in the cytosol. Aminopeptidase, encoded by USA300HOU_RS08170.
- Gly pro L + H2O → Glycine + H+ + L-Proline in the cytosol. Aminopeptidase, no gene assigned. Closed in the default model.

Genes: PP_2929, PP_2928, leuC, leuD, leuB, USA300HOU_RS08170